RBC-GEM (akey7/blood-storage-in-silico): Transport, extracellular (part 1 of 5)
Organism: an organism or community that the file does not name
875 reactions and 150 genes.

1. ATP-binding cassette (ABC) export of 4-pyridoxal
   4-Pyridoxate [cytosol] + ATP [cytosol] + H2O [cytosol] -> 4-Pyridoxate [extracellular space] + ADP [cytosol] + H+ [cytosol] + Orthophosphate [cytosol]

2. 5-Amino-4-oxopentanoate transport via proton symport
   5-Amino-4-oxopentanoate [extracellular space] + H+ [extracellular space] -> 5-Amino-4-oxopentanoate [cytosol] + H+ [cytosol]
   Genes: TSPO2

3. Acetaldehyde reversible transport
   Acetaldehyde [cytosol] <-> Acetaldehyde [extracellular space]

4. N-acetylneuraminate proton symport, EC 3.1.4.12
   N-Acetylneuraminate [extracellular space] + H+ [extracellular space] -> N-Acetylneuraminate [cytosol] + H+ [cytosol]

5. Adenine transport via facilitated diffusion
   Adenine [cytosol] <-> Adenine [extracellular space]
   Genes: S29A1 or S43A3

6. Adenosine transport via facilitated diffusion
   Adenosine [cytosol] <-> Adenosine [extracellular space]
   Genes: S29A1

7. L-adrenaline transport via uniport
   L-adrenaline [cytosol] <-> L-adrenaline [extracellular space]

8. Transport of CO2
   CO2 [cytosol] <-> CO2 [extracellular space]
   Genes: AQP1 or (RHAG and RHCE and RHD) or (RHAG and RHCE) or RHAG

9. Transport of carbon monoxide via diffusion
   Carbon monoxide [cytosol] <-> Carbon monoxide [extracellular space]

10. L-ascorbate transport via facilitated diffusion
   L-Ascorbate [cytosol] <-> L-Ascorbate [extracellular space]
   Genes: GTR2 or GTR3 or GTR1 or GLUT4 or GTR14

11. Transport of L-dehydroascorbate via facilitated diffusion
   L-Dehydroascorbate [cytosol] <-> L-Dehydroascorbate [extracellular space]
   Genes: GTR2 or GTR3 or GTR1 or GLUT4 or GTR14

12. Dopamine transport via uniport
   L-dopamine [cytosol] <-> L-dopamine [extracellular space]
   Genes: VDAC1

13. Transport of ethanolamine via diffusion
   Ethanolamine [cytosol] <-> Ethanolamine [extracellular space]
   Genes: CTL1 or CTL2

14. Transport of hydrogen peroxide
   H2O2 [cytosol] <-> H2O2 [extracellular space]

15. Transport of H2O
   H2O [cytosol] <-> H2O [extracellular space]
   Genes: AQP1 or AQP3

16. Transport of hexadecanoate (FA 16:0)
   Hexadecanoate (FA 16:0) [extracellular space] -> Hexadecanoate (FA 16:0) [cytosol]
   Genes: CD36 or S27A2 or FABPL or FABP5 or S27A4

17. Transport of D-fructose  via facilitated diffusion
   D-Fructose [cytosol] <-> D-Fructose [extracellular space]
   Genes: GTR5 or GTR2

18. Fumarate transport via diffusion (reversible)
   Fumarate [cytosol] <-> Fumarate [extracellular space]

19. Hypoxanthine transport via facilitated diffusion
   Hypoxanthine [cytosol] <-> Hypoxanthine [extracellular space]
   Genes: S29A1 or S43A3

20. L-Noradrenaline transport via uniport
   L-noradrenaline [cytosol] <-> L-noradrenaline [extracellular space]

21. Proton diffusion
   H+ [cytosol] <-> H+ [extracellular space]

22. Transport of glucosamine  via facilitated diffusion
   D-Glucosamine [cytosol] <-> D-Glucosamine [extracellular space]
   Genes: GTR1 or GLUT4

23. Inosine transport via facilitated diffusion
   Inosine [cytosol] <-> Inosine [extracellular space]
   Genes: S29A1

24. Transport of glycerol
   Glycerol [cytosol] <-> Glycerol [extracellular space]
   Genes: AQP3

25. Leukotriene A4 transmembrane (homo sapiens) transport
   Leukotriene A4 [cytosol] <-> Leukotriene A4 [extracellular space]

26. Na + /K + exchanging ATPase, EC 3.6.3.9
   ATP [cytosol] + H2O [cytosol] + 2 K+ [extracellular space] + 3 Sodium [cytosol] -> ADP [cytosol] + H+ [cytosol] + 2 K+ [cytosol] + 3 Sodium [extracellular space] + Orthophosphate [cytosol]
   Genes: (AT1A1 and AT1B1) or (AT1A1 and AT1B2) or (AT1A1 and AT1B3) or (AT1A3 and AT1B1) or (AT1A3 and AT1B2) or (AT1A3 and AT1B3) or (AT1A4 and AT1B1) or (AT1A4 and AT1B2) or (AT1A4 and AT1B3)

27. Transport of (9Z,12Z)-octadecadienoate (FA 18:2(9Z,12Z))
   (9Z,12Z)-octadecadienoate (FA.18:2(9Z,12Z)) [extracellular space] -> (9Z,12Z)-octadecadienoate (FA.18:2(9Z,12Z)) [cytosol]
   Genes: CD36 or S27A2 or FABPL or FABP5 or S27A4

28. Transport of O2
   O2 [cytosol] <-> O2 [extracellular space]
   Genes: AQP1

29. Malate exchange, diffusion
   L-Malate [cytosol] <-> L-Malate [extracellular space]

30. Transport of (9Z)-octadecenoate (FA 18:1(9Z))
   (9Z)-octadecenoate (FA.18:1(9Z)) [extracellular space] -> (9Z)-octadecenoate (FA.18:1(9Z)) [cytosol]
   Genes: CD36 or S27A2 or FABPL or FABP5 or S27A4

31. Transport of D-mannose via facilitated diffusion
   D-Mannose [cytosol] <-> D-Mannose [extracellular space]
   Genes: GTR1 or GTR3

32. ATP-binding Cassette (ABC) export of oxidized glutathione
   ATP [cytosol] + Oxidized glutathione [cytosol] + H2O [cytosol] -> ADP [cytosol] + Oxidized glutathione [extracellular space] + H+ [cytosol] + Orthophosphate [cytosol]
   Genes: RBP1 or MRP4 or MRP1

33. Transport of nicotinate ribonucleoside
   Nicotinate [cytosol] <-> Nicotinate [extracellular space]
   Genes: S22A7
   Note: Non-enzymatic/spontaneois cycliczation according to KEGG

34. Sodium leak
   Sodium [extracellular space] -> Sodium [cytosol]
   Genes: SCN9A or SCN4A or PIEZ1 or P2RX1 or P2RX2 or P2RX7 or PANX1 or GRIA1 or VDAC1

35. Transport of nicotinamide
   Nicotinamide [cytosol] <-> Nicotinamide [extracellular space]

36. Inorganic phosphate exchange, diffusion, EC 4.2.1.1
   Orthophosphate [cytosol] <-> Orthophosphate [extracellular space]

37. Putrescine excretion cytosol to extracellular
   Putrescine [cytosol] <-> Putrescine [extracellular space]

38. Pyridoxamine transport via diffusion
   Pyridoxamine [cytosol] <-> Pyridoxamine [extracellular space]

39. Pyridoxal transport via diffusion
   Pyridoxal [cytosol] <-> Pyridoxal [extracellular space]

40. Pyruvate transport in via proton symport
   H+ [cytosol] + Pyruvate [cytosol] <-> H+ [extracellular space] + Pyruvate [extracellular space]
   Genes: (MOT1 and BASI) or (MOT1 and EMB) or (MOT2 and BASI) or (MOT2 and EMB) or MOT1 or MOT2

41. Pyruvate/2-hydroxybutyrate exchange
   2-hydroxybutyrate [extracellular space] + Pyruvate [cytosol] <-> 2-hydroxybutyrate [cytosol] + Pyruvate [extracellular space]
   Genes: (MOT1 and BASI) or (MOT1 and EMB) or (MOT2 and BASI) or (MOT2 and EMB) or MOT1 or MOT2

42. 2-hydroxybutyrate/5-oxoproline exchange
   2-hydroxybutyrate [cytosol] + 5-oxoproline [extracellular space] <-> 2-hydroxybutyrate [extracellular space] + 5-oxoproline [cytosol]
   Genes: (MOT1 and BASI) or (MOT1 and EMB) or (MOT2 and BASI) or (MOT2 and EMB) or MOT1 or MOT2

43. 2-hydroxybutyrate/Acetoacetate exchange
   2-hydroxybutyrate [cytosol] + Acetoacetate [extracellular space] <-> 2-hydroxybutyrate [extracellular space] + Acetoacetate [cytosol]
   Genes: (MOT1 and BASI) or (MOT1 and EMB) or (MOT2 and BASI) or (MOT2 and EMB) or MOT1 or MOT2

44. 2-hydroxybutyrate/Acetate exchange
   2-hydroxybutyrate [cytosol] + Acetate [extracellular space] <-> 2-hydroxybutyrate [extracellular space] + Acetate [cytosol]
   Genes: (MOT1 and BASI) or (MOT1 and EMB) or (MOT2 and BASI) or (MOT2 and EMB) or MOT1 or MOT2

45. 2-hydroxybutyrate/Butyrate exchange
   2-hydroxybutyrate [cytosol] + Butyrate (FA 4:0) [extracellular space] <-> 2-hydroxybutyrate [extracellular space] + Butyrate (FA 4:0) [cytosol]
   Genes: (MOT1 and BASI) or (MOT1 and EMB) or (MOT2 and BASI) or (MOT2 and EMB) or MOT1 or MOT2

46. 2-hydroxybutyrate/D-lactate exchange
   2-hydroxybutyrate [cytosol] + D-Lactate [extracellular space] <-> 2-hydroxybutyrate [extracellular space] + D-Lactate [cytosol]
   Genes: (MOT1 and BASI) or (MOT1 and EMB) or (MOT2 and BASI) or (MOT2 and EMB) or MOT1 or MOT2

47. 2-hydroxybutyrate/Glycolate exchange
   2-hydroxybutyrate [cytosol] + Glycolate [extracellular space] <-> 2-hydroxybutyrate [extracellular space] + Glycolate [cytosol]
   Genes: (MOT1 and BASI) or (MOT1 and EMB) or (MOT2 and BASI) or (MOT2 and EMB) or MOT1 or MOT2

48. 2-hydroxybutyrate/Propanoate exchange
   2-hydroxybutyrate [cytosol] + Propanoate (FA 3:0) [extracellular space] <-> 2-hydroxybutyrate [extracellular space] + Propanoate (FA 3:0) [cytosol]
   Genes: (MOT1 and BASI) or (MOT1 and EMB) or (MOT2 and BASI) or (MOT2 and EMB) or MOT1 or MOT2

49. 2-hydroxybutyrate transport via proton symport
   2-hydroxybutyrate [cytosol] + H+ [cytosol] <-> 2-hydroxybutyrate [extracellular space] + H+ [extracellular space]
   Genes: (MOT1 and BASI) or (MOT1 and EMB) or (MOT2 and BASI) or (MOT2 and EMB) or MOT1 or MOT2

50. 2-oxobutyrate/2-hydroxybutyrate exchange
   2-hydroxybutyrate [extracellular space] + 2-oxobutanoate [cytosol] <-> 2-hydroxybutyrate [cytosol] + 2-oxobutyrate [extracellular space]
   Genes: (MOT1 and BASI) or (MOT1 and EMB) or (MOT2 and BASI) or (MOT2 and EMB) or MOT1 or MOT2

51. L-lactate/2-hydroxybutyrate exchange
   2-hydroxybutyrate [extracellular space] + L-Lactate [cytosol] <-> 2-hydroxybutyrate [cytosol] + L-Lactate [extracellular space]
   Genes: (MOT1 and BASI) or (MOT1 and EMB) or (MOT2 and BASI) or (MOT2 and EMB) or MOT1 or MOT2
   Note: Protonated succinate can be transported via monocarboxylate transporter.

52. L-lactate transport via proton symport
   H+ [cytosol] + L-Lactate [cytosol] <-> H+ [extracellular space] + L-Lactate [extracellular space]
   Genes: (MOT1 and BASI) or (MOT1 and EMB) or (MOT2 and BASI) or (MOT2 and EMB) or MOT1 or MOT2

53. 2-oxobutyrate/L-lactate exchange
   2-oxobutanoate [cytosol] + L-Lactate [extracellular space] <-> 2-oxobutyrate [extracellular space] + L-Lactate [cytosol]
   Genes: (MOT1 and BASI) or (MOT1 and EMB) or (MOT2 and BASI) or (MOT2 and EMB) or MOT1 or MOT2

54. 2-oxobutyrate/5-oxoproline exchange
   2-oxobutanoate [cytosol] + 5-oxoproline [extracellular space] <-> 2-oxobutyrate [extracellular space] + 5-oxoproline [cytosol]
   Genes: (MOT1 and BASI) or (MOT1 and EMB) or (MOT2 and BASI) or (MOT2 and EMB) or MOT1 or MOT2

55. 2-oxobutyrate/Acetoacetate exchange
   2-oxobutanoate [cytosol] + Acetoacetate [extracellular space] <-> 2-oxobutyrate [extracellular space] + Acetoacetate [cytosol]
   Genes: (MOT1 and BASI) or (MOT1 and EMB) or (MOT2 and BASI) or (MOT2 and EMB) or MOT1 or MOT2

56. 2-oxobutyrate/Acetate exchange
   2-oxobutanoate [cytosol] + Acetate [extracellular space] <-> 2-oxobutyrate [extracellular space] + Acetate [cytosol]
   Genes: (MOT1 and BASI) or (MOT1 and EMB) or (MOT2 and BASI) or (MOT2 and EMB) or MOT1 or MOT2

57. 2-oxobutyrate/Butyrate exchange
   2-oxobutanoate [cytosol] + Butyrate (FA 4:0) [extracellular space] <-> 2-oxobutyrate [extracellular space] + Butyrate (FA 4:0) [cytosol]
   Genes: (MOT1 and BASI) or (MOT1 and EMB) or (MOT2 and BASI) or (MOT2 and EMB) or MOT1 or MOT2

58. 2-oxobutyrate/D-lactate exchange
   2-oxobutanoate [cytosol] + D-Lactate [extracellular space] <-> 2-oxobutyrate [extracellular space] + D-Lactate [cytosol]
   Genes: (MOT1 and BASI) or (MOT1 and EMB) or (MOT2 and BASI) or (MOT2 and EMB) or MOT1 or MOT2

59. 2-oxobutyrate/Glycolate exchange
   2-oxobutanoate [cytosol] + Glycolate [extracellular space] <-> 2-oxobutyrate [extracellular space] + Glycolate [cytosol]
   Genes: (MOT1 and BASI) or (MOT1 and EMB) or (MOT2 and BASI) or (MOT2 and EMB) or MOT1 or MOT2

60. 2-oxobutyrate/Propanoate exchange
   2-oxobutanoate [cytosol] + Propanoate (FA 3:0) [extracellular space] <-> 2-oxobutyrate [extracellular space] + Propanoate (FA 3:0) [cytosol]
   Genes: (MOT1 and BASI) or (MOT1 and EMB) or (MOT2 and BASI) or (MOT2 and EMB) or MOT1 or MOT2

61. 2-oxobutanoate transport in via proton symport
   2-oxobutanoate [cytosol] + H+ [cytosol] <-> 2-oxobutyrate [extracellular space] + H+ [extracellular space]
   Genes: (MOT1 and BASI) or (MOT1 and EMB) or (MOT2 and BASI) or (MOT2 and EMB) or MOT1 or MOT2

62. Pyruvate/2-oxobutyrate exchange
   2-oxobutyrate [extracellular space] + Pyruvate [cytosol] <-> 2-oxobutanoate [cytosol] + Pyruvate [extracellular space]
   Genes: (MOT1 and BASI) or (MOT1 and EMB) or (MOT2 and BASI) or (MOT2 and EMB) or MOT1 or MOT2

63. Pyruvate/5-oxoproline exchange
   5-oxoproline [extracellular space] + Pyruvate [cytosol] <-> 5-oxoproline [cytosol] + Pyruvate [extracellular space]
   Genes: (MOT1 and BASI) or (MOT1 and EMB) or (MOT2 and BASI) or (MOT2 and EMB) or MOT1 or MOT2

64. 5-oxoproline/Acetoacetate exchange
   5-oxoproline [cytosol] + Acetoacetate [extracellular space] <-> 5-oxoproline [extracellular space] + Acetoacetate [cytosol]
   Genes: (MOT1 and BASI) or (MOT1 and EMB) or (MOT2 and BASI) or (MOT2 and EMB) or MOT1 or MOT2

65. 5-oxoproline/Acetate exchange
   5-oxoproline [cytosol] + Acetate [extracellular space] <-> 5-oxoproline [extracellular space] + Acetate [cytosol]
   Genes: (MOT1 and BASI) or (MOT1 and EMB) or (MOT2 and BASI) or (MOT2 and EMB) or MOT1 or MOT2

66. 5-oxoproline/Butyrate exchange
   5-oxoproline [cytosol] + Butyrate (FA 4:0) [extracellular space] <-> 5-oxoproline [extracellular space] + Butyrate (FA 4:0) [cytosol]
   Genes: (MOT1 and BASI) or (MOT1 and EMB) or (MOT2 and BASI) or (MOT2 and EMB) or MOT1 or MOT2

67. 5-oxoproline/D-lactate exchange
   5-oxoproline [cytosol] + D-Lactate [extracellular space] <-> 5-oxoproline [extracellular space] + D-Lactate [cytosol]
   Genes: (MOT1 and BASI) or (MOT1 and EMB) or (MOT2 and BASI) or (MOT2 and EMB) or MOT1 or MOT2

68. 5-oxoproline/Glycolate exchange
   5-oxoproline [cytosol] + Glycolate [extracellular space] <-> 5-oxoproline [extracellular space] + Glycolate [cytosol]
   Genes: (MOT1 and BASI) or (MOT1 and EMB) or (MOT2 and BASI) or (MOT2 and EMB) or MOT1 or MOT2

69. 5-oxoproline/Propanoate exchange
   5-oxoproline [cytosol] + Propanoate (FA 3:0) [extracellular space] <-> 5-oxoproline [extracellular space] + Propanoate (FA 3:0) [cytosol]
   Genes: (MOT1 and BASI) or (MOT1 and EMB) or (MOT2 and BASI) or (MOT2 and EMB) or MOT1 or MOT2

70. 5-oxoproline transport via proton symport
   5-oxoproline [cytosol] + H+ [cytosol] <-> 5-oxoproline [extracellular space] + H+ [extracellular space]
   Genes: (MOT1 and BASI) or (MOT1 and EMB) or (MOT2 and BASI) or (MOT2 and EMB) or MOT1 or MOT2

71. L-lactate/5-oxoproline exchange
   5-oxoproline [extracellular space] + L-Lactate [cytosol] <-> 5-oxoproline [cytosol] + L-Lactate [extracellular space]
   Genes: (MOT1 and BASI) or (MOT1 and EMB) or (MOT2 and BASI) or (MOT2 and EMB) or MOT1 or MOT2

72. L-lactate/Acetoacetate exchange
   Acetoacetate [extracellular space] + L-Lactate [cytosol] <-> Acetoacetate [cytosol] + L-Lactate [extracellular space]
   Genes: (MOT1 and BASI) or (MOT1 and EMB) or (MOT2 and BASI) or (MOT2 and EMB) or MOT1 or MOT2

73. Acetoacetate/Acetate exchange
   Acetate [extracellular space] + Acetoacetate [cytosol] <-> Acetate [cytosol] + Acetoacetate [extracellular space]
   Genes: (MOT1 and BASI) or (MOT1 and EMB) or (MOT2 and BASI) or (MOT2 and EMB) or MOT1 or MOT2

74. Acetate transport via proton symport
   Acetate [cytosol] + H+ [cytosol] <-> Acetate [extracellular space] + H+ [extracellular space]
   Genes: (MOT1 and BASI) or (MOT1 and EMB) or (MOT2 and BASI) or (MOT2 and EMB) or MOT1 or MOT2

75. Acetate/Glycolate exchange
   Acetate [cytosol] + Glycolate [extracellular space] <-> Acetate [extracellular space] + Glycolate [cytosol]
   Genes: (MOT1 and BASI) or (MOT1 and EMB) or (MOT2 and BASI) or (MOT2 and EMB) or MOT1 or MOT2

76. Butyrate/Acetate exchange
   Acetate [extracellular space] + Butyrate (FA 4:0) [cytosol] <-> Acetate [cytosol] + Butyrate (FA 4:0) [extracellular space]
   Genes: (MOT1 and BASI) or (MOT1 and EMB) or (MOT2 and BASI) or (MOT2 and EMB) or MOT1 or MOT2

77. D-lactate/Acetate exchange
   Acetate [extracellular space] + D-Lactate [cytosol] <-> Acetate [cytosol] + D-Lactate [extracellular space]
   Genes: (MOT1 and BASI) or (MOT1 and EMB) or (MOT2 and BASI) or (MOT2 and EMB) or MOT1 or MOT2

78. L-lactate/Acetate exchange
   Acetate [extracellular space] + L-Lactate [cytosol] <-> Acetate [cytosol] + L-Lactate [extracellular space]
   Genes: (MOT1 and BASI) or (MOT1 and EMB) or (MOT2 and BASI) or (MOT2 and EMB) or MOT1 or MOT2

79. Propanoate/Acetate exchange
   Acetate [extracellular space] + Propanoate (FA 3:0) [cytosol] <-> Acetate [cytosol] + Propanoate (FA 3:0) [extracellular space]
   Genes: (MOT1 and BASI) or (MOT1 and EMB) or (MOT2 and BASI) or (MOT2 and EMB) or MOT1 or MOT2

80. Pyruvate/Acetate exchange
   Acetate [extracellular space] + Pyruvate [cytosol] <-> Acetate [cytosol] + Pyruvate [extracellular space]
   Genes: (MOT1 and BASI) or (MOT1 and EMB) or (MOT2 and BASI) or (MOT2 and EMB) or MOT1 or MOT2

81. Pyruvate/Acetoacetate exchange
   Acetoacetate [extracellular space] + Pyruvate [cytosol] <-> Acetoacetate [cytosol] + Pyruvate [extracellular space]
   Genes: (MOT1 and BASI) or (MOT1 and EMB) or (MOT2 and BASI) or (MOT2 and EMB) or MOT1 or MOT2

82. Acetoacetate/Glycolate exchange
   Acetoacetate [cytosol] + Glycolate [extracellular space] <-> Acetoacetate [extracellular space] + Glycolate [cytosol]
   Genes: (MOT1 and BASI) or (MOT1 and EMB) or (MOT2 and BASI) or (MOT2 and EMB) or MOT1 or MOT2

83. Acetoacetate transport via proton symport
   Acetoacetate [cytosol] + H+ [cytosol] <-> Acetoacetate [extracellular space] + H+ [extracellular space]
   Genes: (MOT1 and BASI) or (MOT1 and EMB) or (MOT2 and BASI) or (MOT2 and EMB) or MOT1 or MOT2

84. Butyrate/Acetoacetate exchange
   Acetoacetate [extracellular space] + Butyrate (FA 4:0) [cytosol] <-> Acetoacetate [cytosol] + Butyrate (FA 4:0) [extracellular space]
   Genes: (MOT1 and BASI) or (MOT1 and EMB) or (MOT2 and BASI) or (MOT2 and EMB) or MOT1 or MOT2

85. D-lactate/Acetoacetate exchange
   Acetoacetate [extracellular space] + D-Lactate [cytosol] <-> Acetoacetate [cytosol] + D-Lactate [extracellular space]
   Genes: (MOT1 and BASI) or (MOT1 and EMB) or (MOT2 and BASI) or (MOT2 and EMB) or MOT1 or MOT2

86. Propanoate/Acetoacetate exchange
   Acetoacetate [extracellular space] + Propanoate (FA 3:0) [cytosol] <-> Acetoacetate [cytosol] + Propanoate (FA 3:0) [extracellular space]
   Genes: (MOT1 and BASI) or (MOT1 and EMB) or (MOT2 and BASI) or (MOT2 and EMB) or MOT1 or MOT2

87. Butyrate/Propanoate exchange
   Butyrate (FA 4:0) [cytosol] + Propanoate (FA 3:0) [extracellular space] <-> Butyrate (FA 4:0) [extracellular space] + Propanoate (FA 3:0) [cytosol]
   Genes: (MOT1 and BASI) or (MOT1 and EMB) or (MOT2 and BASI) or (MOT2 and EMB) or MOT1 or MOT2

88. Butyrate/Glycolate exchange
   Butyrate (FA 4:0) [cytosol] + Glycolate [extracellular space] <-> Butyrate (FA 4:0) [extracellular space] + Glycolate [cytosol]
   Genes: (MOT1 and BASI) or (MOT1 and EMB) or (MOT2 and BASI) or (MOT2 and EMB) or MOT1 or MOT2

89. Butyrate transport via H + symport
   Butyrate (FA 4:0) [cytosol] + H+ [cytosol] <-> Butyrate (FA 4:0) [extracellular space] + H+ [extracellular space]
   Genes: (MOT1 and BASI) or (MOT1 and EMB) or (MOT2 and BASI) or (MOT2 and EMB) or MOT1 or MOT2

90. D-lactate/Butyrate exchange
   Butyrate (FA 4:0) [extracellular space] + D-Lactate [cytosol] <-> Butyrate (FA 4:0) [cytosol] + D-Lactate [extracellular space]
   Genes: (MOT1 and BASI) or (MOT1 and EMB) or (MOT2 and BASI) or (MOT2 and EMB) or MOT1 or MOT2

91. Transport of butanoate (FA 4:0)
   Butyrate (FA 4:0) [extracellular space] <-> Butyrate (FA 4:0) [cytosol]
   Genes: CD36 or S27A2 or FABPL or FABP5 or S27A4

92. L-lactate/Butyrate exchange
   Butyrate (FA 4:0) [extracellular space] + L-Lactate [cytosol] <-> Butyrate (FA 4:0) [cytosol] + L-Lactate [extracellular space]
   Genes: (MOT1 and BASI) or (MOT1 and EMB) or (MOT2 and BASI) or (MOT2 and EMB) or MOT1 or MOT2

93. Pyruvate/Butyrate exchange
   Butyrate (FA 4:0) [extracellular space] + Pyruvate [cytosol] <-> Butyrate (FA 4:0) [cytosol] + Pyruvate [extracellular space]
   Genes: (MOT1 and BASI) or (MOT1 and EMB) or (MOT2 and BASI) or (MOT2 and EMB) or MOT1 or MOT2

94. Pyruvate/D-lactate exchange
   D-Lactate [extracellular space] + Pyruvate [cytosol] <-> D-Lactate [cytosol] + Pyruvate [extracellular space]
   Genes: (MOT1 and BASI) or (MOT1 and EMB) or (MOT2 and BASI) or (MOT2 and EMB) or MOT1 or MOT2

95. D-lactate transport via proton symport
   H+ [cytosol] + D-Lactate [cytosol] <-> H+ [extracellular space] + D-Lactate [extracellular space]
   Genes: (MOT1 and BASI) or (MOT1 and EMB) or (MOT2 and BASI) or (MOT2 and EMB) or MOT1 or MOT2

96. D-lactate/Glycolate exchange
   Glycolate [extracellular space] + D-Lactate [cytosol] <-> Glycolate [cytosol] + D-Lactate [extracellular space]
   Genes: (MOT1 and BASI) or (MOT1 and EMB) or (MOT2 and BASI) or (MOT2 and EMB) or MOT1 or MOT2

97. Glycolate transport via proton symport
   Glycolate [cytosol] + H+ [cytosol] <-> Glycolate [extracellular space] + H+ [extracellular space]
   Genes: (MOT1 and BASI) or (MOT1 and EMB) or (MOT2 and BASI) or (MOT2 and EMB) or MOT1 or MOT2

98. Transport of glyoxylate via chloride antiport
   Chloride [extracellular space] + Glycolate [cytosol] <-> Chloride [cytosol] + Glycolate [extracellular space]
   Genes: B3AT

99. Bicarbonate transport (Cl-/HCO3- exchange)
   Chloride [extracellular space] + Bicarbonate [cytosol] <-> Chloride [cytosol] + Bicarbonate [extracellular space]
   Genes: B3AT or B3A2

100. K + -Cl- cotransport
   Chloride [cytosol] + K+ [cytosol] -> Chloride [extracellular space] + K+ [extracellular space]
   Genes: S12A4 or S12A7 or S12A6

101. Glycine transport via Na:Cl cotransport(2:1:1)
   Chloride [extracellular space] + Glycine [extracellular space] + 2 Sodium [extracellular space] -> Chloride [cytosol] + Glycine [cytosol] + 2 Sodium [cytosol]
   Genes: SC6A9

102. Transport of arsenate via chloride antiport
   Arsenate [extracellular space] + Chloride [cytosol] -> Arsenate [cytosol] + Chloride [extracellular space]
   Genes: B3AT

103. Creatine transport via sodium and chloride symport
   Chloride [extracellular space] + creatine [extracellular space] + 2 Sodium [extracellular space] -> Chloride [cytosol] + creatine [cytosol] + 2 Sodium [cytosol]
   Genes: SC6A8

104. Cysteine transport  via chloride antiport
   Chloride [cytosol] + L-Cysteine [extracellular space] <-> Chloride [extracellular space] + L-Cysteine [cytosol]
   Genes: B3AT

105. Chloride transport via formate countertransport (2:1)
   2 Chloride [extracellular space] + Formate [cytosol] -> 2 Chloride [cytosol] + Formate [extracellular space]
   Genes: S26A6

106. Transport of phosphate via chloride antiport
   Chloride [cytosol] + Orthophosphate [extracellular space] <-> Chloride [extracellular space] + Orthophosphate [cytosol]
   Genes: B3AT

107. Chloride transport via bicarbonate countertransport (2:1)
   2 Chloride [extracellular space] + Bicarbonate [cytosol] -> 2 Chloride [cytosol] + Bicarbonate [extracellular space]
   Genes: S26A6

108. Transport of chloride via ion channels
   Chloride [cytosol] <-> Chloride [extracellular space]
   Genes: LRC8A or CLIC2 or CLCN2 or CLIC3 or CLIC4 or CLIC1 or CFTR or PANX1

109. Chloride transport via hydroxide countertransport (2:1)
   2 Chloride [extracellular space] + Hydroxide [cytosol] -> 2 Chloride [cytosol] + Hydroxide [extracellular space]
   Genes: S26A6

110. Transport of formate via chloride antiport
   Chloride [cytosol] + Formate [extracellular space] <-> Chloride [extracellular space] + Formate [cytosol]
   Genes: B3AT

111. Chloride transport via oxalate countertransport (2:1)
   2 Chloride [extracellular space] + oxalate [cytosol] -> 2 Chloride [cytosol] + oxalate [extracellular space]
   Genes: S26A6

112. Transport of glyoxylate via chloride antiport
   Chloride [extracellular space] + Glyoxylate [cytosol] <-> Chloride [cytosol] + Glyoxylate [extracellular space]
   Genes: B3AT

113. Glycine anion:H+ cotransport via chloride antiport
   Chloride [cytosol] + Glycine [extracellular space] <-> Chloride [extracellular space] + Glycine [cytosol]
   Genes: B3AT

114. Molybdate:H+ cotransport via chloride antiport
   Chloride [cytosol] + H+ [extracellular space] + Molybdate [extracellular space] <-> Chloride [extracellular space] + H+ [cytosol] + Molybdate [cytosol]
   Genes: B3AT

115. Na+-K+-Cl- cotransport (NH4+)
   2 Chloride [extracellular space] + Sodium [extracellular space] + Ammonium [extracellular space] -> 2 Chloride [cytosol] + Sodium [cytosol] + Ammonium [cytosol]
   Genes: S12A2

116. H( + )/Cl(-) exchange transporter
   2 Chloride [cytosol] + H+ [extracellular space] -> 2 Chloride [extracellular space] + H+ [cytosol]
   Genes: CLCN2 or CLCN3 or CLCN4 or CLCN5 or (CLCN3 and CLCN4)

117. Na+-K+-Cl- cotransport
   2 Chloride [extracellular space] + K+ [extracellular space] + Sodium [extracellular space] -> 2 Chloride [cytosol] + K+ [cytosol] + Sodium [cytosol]
   Genes: S12A2

118. K + -Cl- cotransport (NH4 + )
   Chloride [cytosol] + Ammonium [cytosol] -> Chloride [extracellular space] + Ammonium [extracellular space]
   Genes: S12A4 or S12A7 or S12A6

119. Transport of nitrite via chloride antiport
   Chloride [cytosol] + Nitrite anion [extracellular space] <-> Chloride [extracellular space] + Nitrite anion [cytosol]
   Genes: B3AT

120. Transport of nitrate via chloride antiport
   Chloride [cytosol] + Nitrate [extracellular space] <-> Chloride [extracellular space] + Nitrate [cytosol]
   Genes: B3AT

121. Transport of superoxide via chloride antiport
   Chloride [cytosol] + Superoxide [extracellular space] <-> Chloride [extracellular space] + Superoxide [cytosol]
   Genes: B3AT

122. Transport of peroxynitrite via chloride antiport
   Chloride [cytosol] + Peroxynitrite anion [extracellular space] <-> Chloride [extracellular space] + Peroxynitrite anion [cytosol]
   Genes: B3AT

123. Proline transport via Na:Cl cotransport(2:1:1)
   Chloride [extracellular space] + 2 Sodium [extracellular space] + L-proline [extracellular space] -> Chloride [cytosol] + 2 Sodium [cytosol] + L-proline [cytosol]
   Genes: SC6A9

124. Transport of selenite via chloride antiport
   Chloride [cytosol] + H+ [extracellular space] + selenite [extracellular space] -> Chloride [extracellular space] + H+ [cytosol] + selenite [cytosol]
   Genes: B3AT

125. Sarcosine transport via Na:Cl cotransport(2:1:1)
   Chloride [extracellular space] + 2 Sodium [extracellular space] + sarcosine [extracellular space] -> Chloride [cytosol] + 2 Sodium [cytosol] + sarcosine [cytosol]
   Genes: SC6A9
   Note: Spontaneous according to KEGG

126. Serine transport via chloride antiport
   Chloride [cytosol] + L-serine [extracellular space] <-> Chloride [extracellular space] + L-serine [cytosol]
   Genes: B3AT

127. Transport of hydrosulfide via chloride antiport
   Chloride [cytosol] + Hydrosulfide anion [extracellular space] <-> Chloride [extracellular space] + Hydrosulfide anion [cytosol]
   Genes: B3AT

128. Sulfate transport via chloride countertransport (2:1)
   Chloride [extracellular space] + 2 Sulfate [cytosol] -> Chloride [cytosol] + 2 Sulfate [extracellular space]
   Genes: S26A6

129. Chloride transport via hydroxide countertransport (1:1)
   Chloride [cytosol] + Hydroxide [extracellular space] <-> Chloride [extracellular space] + Hydroxide [cytosol]
   Genes: B3AT

130. Transport of L-lactate via chlroide anion exchange
   Chloride [extracellular space] + L-Lactate [cytosol] <-> Chloride [cytosol] + L-Lactate [extracellular space]
   Genes: B3AT

131. Transport of N-acety L-cysteine via anion exchanger
   Chloride [cytosol] + N-acetyl-L-cysteine [extracellular space] -> Chloride [extracellular space] + N-acetyl-L-cysteine [cytosol]
   Genes: B3AT

132. Transport of pyruvate via chlroide anion exchange
   Chloride [extracellular space] + Pyruvate [cytosol] <-> Chloride [cytosol] + Pyruvate [extracellular space]
   Genes: B3AT

133. Pyruvate/Glycolate exchange
   Glycolate [extracellular space] + Pyruvate [cytosol] <-> Glycolate [cytosol] + Pyruvate [extracellular space]
   Genes: (MOT1 and BASI) or (MOT1 and EMB) or (MOT2 and BASI) or (MOT2 and EMB) or MOT1 or MOT2

134. L-lactate/Glycolate exchange
   Glycolate [extracellular space] + L-Lactate [cytosol] <-> Glycolate [cytosol] + L-Lactate [extracellular space]
   Genes: (MOT1 and BASI) or (MOT1 and EMB) or (MOT2 and BASI) or (MOT2 and EMB) or MOT1 or MOT2

135. Propanoate/Glycolate exchange
   Glycolate [extracellular space] + Propanoate (FA 3:0) [cytosol] <-> Glycolate [cytosol] + Propanoate (FA 3:0) [extracellular space]
   Genes: (MOT1 and BASI) or (MOT1 and EMB) or (MOT2 and BASI) or (MOT2 and EMB) or MOT1 or MOT2

136. D-lactate/Propanoate exchange
   D-Lactate [cytosol] + Propanoate (FA 3:0) [extracellular space] <-> D-Lactate [extracellular space] + Propanoate (FA 3:0) [cytosol]
   Genes: (MOT1 and BASI) or (MOT1 and EMB) or (MOT2 and BASI) or (MOT2 and EMB) or MOT1 or MOT2

137. L-lactate/D-lactate exchange
   D-Lactate [extracellular space] + L-Lactate [cytosol] <-> D-Lactate [cytosol] + L-Lactate [extracellular space]
   Genes: (MOT1 and BASI) or (MOT1 and EMB) or (MOT2 and BASI) or (MOT2 and EMB) or MOT1 or MOT2

138. L-lactate/Propanoate exchange
   L-Lactate [cytosol] + Propanoate (FA 3:0) [extracellular space] <-> L-Lactate [extracellular space] + Propanoate (FA 3:0) [cytosol]
   Genes: (MOT1 and BASI) or (MOT1 and EMB) or (MOT2 and BASI) or (MOT2 and EMB) or MOT1 or MOT2

139. Pyruvate/L-lactate exchange
   L-Lactate [extracellular space] + Pyruvate [cytosol] <-> L-Lactate [cytosol] + Pyruvate [extracellular space]
   Genes: (MOT1 and BASI) or (MOT1 and EMB) or (MOT2 and BASI) or (MOT2 and EMB) or MOT1 or MOT2

140. Pyruvate/Propanoate exchange
   Propanoate (FA 3:0) [extracellular space] + Pyruvate [cytosol] <-> Propanoate (FA 3:0) [cytosol] + Pyruvate [extracellular space]
   Genes: (MOT1 and BASI) or (MOT1 and EMB) or (MOT2 and BASI) or (MOT2 and EMB) or MOT1 or MOT2

141. Transport of propanoate (FA 3:0)
   Propanoate (FA 3:0) [cytosol] <-> Propanoate (FA 3:0) [extracellular space]

142. Propanoate transport via H + symport
   H+ [cytosol] + Propanoate (FA 3:0) [cytosol] <-> H+ [extracellular space] + Propanoate (FA 3:0) [extracellular space]
   Genes: (MOT1 and BASI) or (MOT1 and EMB) or (MOT2 and BASI) or (MOT2 and EMB) or MOT1 or MOT2

143. 2',3'-cyclic GMP-AMP transport via hydroxide countertransport
   2,3-Cyclic-GMP-AMP [extracellular space] + Hydroxide [cytosol] -> 2,3-Cyclic-GMP-AMP [cytosol] + Hydroxide [extracellular space]
   Genes: S19A1

144. ATP-binding Cassette (ABC) export of 2',3'-cyclic GMP-AMP
   2,3-Cyclic-GMP-AMP [cytosol] + ATP [cytosol] + H2O [cytosol] -> 2,3-Cyclic-GMP-AMP [extracellular space] + ADP [cytosol] + H+ [cytosol] + Orthophosphate [cytosol]
   Genes: MRP1

145. 2',3'-cyclic GMP-AMP transport via AICAR countertransport
   2,3-Cyclic-GMP-AMP [extracellular space] + 5-amino-4-imidazolecarboxamide riboside 5'-monophosphate (ZMP) [cytosol] -> 2,3-Cyclic-GMP-AMP [cytosol] + 5-amino-4-imidazolecarboxamide riboside 5'-monophosphate (ZMP) [extracellular space]
   Genes: S19A1

146. 2',3'-cyclic GMP-AMP transport via thiamine monophosphate countertransport
   2,3-Cyclic-GMP-AMP [extracellular space] + Thiamine monophosphate [cytosol] -> 2,3-Cyclic-GMP-AMP [cytosol] + Thiamine monophosphate [extracellular space]
   Genes: S19A1

147. Thiamine monophosphate transport via hydroxide countertransport
   Hydroxide [extracellular space] + Thiamine monophosphate [cytosol] <-> Hydroxide [cytosol] + Thiamine monophosphate [extracellular space]
   Genes: S19A1

148. 5-Formyl-tetrahydrofolate transport via hydroxide countertransport
   5-formyl-tetrahydrofolate [extracellular space] + Hydroxide [cytosol] <-> 5-formyl-tetrahydrofolate [cytosol] + Hydroxide [extracellular space]
   Genes: S19A1

149. ATP-binding Cassette (ABC) export of  5-formyl-tetrahydrofolate
   5-formyl-tetrahydrofolate [cytosol] + ATP [cytosol] + H2O [cytosol] -> 5-formyl-tetrahydrofolate [extracellular space] + ADP [cytosol] + H+ [cytosol] + Orthophosphate [cytosol]
   Genes: MRP4 or ABCG2

150. 5-Formyl-tetrahydrofolate transport via 5-Methyl-tetrahydrofolate countertransport
   5-formyl-tetrahydrofolate [extracellular space] + 5-methyl-tetrahydrofolate [cytosol] <-> 5-formyl-tetrahydrofolate [cytosol] + 5-methyl-tetrahydrofolate [extracellular space]
   Genes: S19A1

151. Tetrahydrofolate transport via 5-Foryml-tetrahydrofolate countertransport
   5-formyl-tetrahydrofolate [cytosol] + Tetrahydrofolate [extracellular space] <-> 5-formyl-tetrahydrofolate [extracellular space] + Tetrahydrofolate [cytosol]
   Genes: S19A1

152. 5-Formyl-tetrahydrofolate transport via AICAR countertransport
   5-formyl-tetrahydrofolate [extracellular space] + 5-amino-4-imidazolecarboxamide riboside 5'-monophosphate (ZMP) [cytosol] -> 5-formyl-tetrahydrofolate [cytosol] + 5-amino-4-imidazolecarboxamide riboside 5'-monophosphate (ZMP) [extracellular space]
   Genes: S19A1

153. 5-Formyl-tetrahydrofolate transport via thiamine monophosphate countertransport
   5-formyl-tetrahydrofolate [extracellular space] + Thiamine monophosphate [cytosol] -> 5-formyl-tetrahydrofolate [cytosol] + Thiamine monophosphate [extracellular space]
   Genes: S19A1

154. Tetrahydrofolate transport via 5-Methyl-tetrahydrofolate countertransport
   5-methyl-tetrahydrofolate [cytosol] + Tetrahydrofolate [extracellular space] <-> 5-methyl-tetrahydrofolate [extracellular space] + Tetrahydrofolate [cytosol]
   Genes: S19A1

155. 5-Methyl-tetrahydrofolate transport via AICAR countertransport
   5-methyl-tetrahydrofolate [extracellular space] + 5-amino-4-imidazolecarboxamide riboside 5'-monophosphate (ZMP) [cytosol] -> 5-methyl-tetrahydrofolate [cytosol] + 5-amino-4-imidazolecarboxamide riboside 5'-monophosphate (ZMP) [extracellular space]
   Genes: S19A1

156. ATP-binding Cassette (ABC) export of 5-methyl-tetrahydrofolate
   5-methyl-tetrahydrofolate [cytosol] + ATP [cytosol] + H2O [cytosol] -> 5-methyl-tetrahydrofolate [extracellular space] + ADP [cytosol] + H+ [cytosol] + Orthophosphate [cytosol]
   Genes: MRP4 or ABCG2

157. 5-Methyl-tetrahydrofolate transport via hydroxide countertransport
   5-methyl-tetrahydrofolate [extracellular space] + Hydroxide [cytosol] <-> 5-methyl-tetrahydrofolate [cytosol] + Hydroxide [extracellular space]
   Genes: S19A1

158. Hydroxide transport via diffusion
   Hydroxide [cytosol] <-> Hydroxide [extracellular space]

159. Tetrahydrofolate transport via hydroxide countertransport
   Hydroxide [cytosol] + Tetrahydrofolate [extracellular space] <-> Hydroxide [extracellular space] + Tetrahydrofolate [cytosol]
   Genes: S19A1

160. 5-Methyl-tetrahydrofolate transport via thiamine monophosphate countertransport
   5-methyl-tetrahydrofolate [extracellular space] + Thiamine monophosphate [cytosol] -> 5-methyl-tetrahydrofolate [cytosol] + Thiamine monophosphate [extracellular space]
   Genes: S19A1

161. Sulfate transport via oxalate countertransport (2:1)
   oxalate [cytosol] + 2 Sulfate [extracellular space] -> oxalate [extracellular space] + 2 Sulfate [cytosol]
   Genes: S26A6

162. L-alanine/L-serine Na-dependent exchange (Ala-L in)
   L-Alanine [extracellular space] + Sodium [extracellular space] + L-serine [cytosol] -> L-Alanine [cytosol] + Sodium [cytosol] + L-serine [extracellular space]
   Genes: SATT or AAAT

163. L-alanine transport via facilitated diffusion (extracellular to cytosol)
   L-Alanine [cytosol] <-> L-Alanine [extracellular space]
   Genes: (LAT1 and 4F2) or LAT3 or LAT4

164. L-alanine/trans-4-hydroxy-L-proline Na-dependent exchange (Ala-L in)
   (4R)-4-hydroxy-L-proline [cytosol] + L-Alanine [extracellular space] + Sodium [extracellular space] -> trans-4-hydroxy-L-proline [extracellular space] + L-Alanine [cytosol] + Sodium [cytosol]
   Genes: SATT